PWY-8279 in an organism or community that the file does not name
Subsystem of Cecum.out.p_ctg.gfa.seq.fa.len.linear.fa.bin.510 (ParkinsonLab/ChickenGIT_modeling), a genome-scale metabolic model of an organism or community that the file does not name. It holds 75 reactions and 5 genes.

reaction | equation | compartment | EC | gene rule | PMID
rxn00873_c0: Butanoate:CoA ligase (AMP-forming) | ATP + CoA + Butyrate => PPi + H+ + AMP + Butyryl-CoA | cytosol | 6.2.1.3 | - | -
rxn00947_c0: Palmitate:CoA ligase (AMP-forming) | ATP + CoA + Palmitate => PPi + H+ + AMP + Palmitoyl-CoA | cytosol | 6.2.1.3 | - | -
rxn05247_c0: FACOAL140(ISO) | ATP + CoA + fa1 => PPi + AMP + fa1coa | cytosol | 6.2.1.3 | - | -
rxn05248_c0: FACOAL150(anteiso) | ATP + CoA + fa4 => PPi + AMP + fa4coa | cytosol | 6.2.1.3 | - | -
rxn05249_c0: FACOAL150(ISO) | ATP + CoA + fa3 => PPi + AMP + fa3coa | cytosol | 6.2.1.3 | - | -
rxn05250_c0: FACOAL160(ISO) | ATP + CoA + fa6 => PPi + AMP + fa6coa | cytosol | 6.2.1.3 | - | -
rxn05251_c0: FACOAL170(anteiso) | ATP + CoA + fa12 => PPi + AMP + fa12coa | cytosol | 6.2.1.3 | - | -
rxn05252_c0: FACOAL170(ISO) | ATP + CoA + fa11 => PPi + AMP + fa11coa | cytosol | 6.2.1.3 | - | -
rxn05329_c0: (3R)-3-Hydroxybutanoyl-[acyl-carrier-protein] hydro-lyase | (R)-3-Hydroxybutanoyl-[acyl-carrier protein] => H2O + But-2-enoyl-[acyl-carrier protein] | cytosol | 4.2.1.59, 4.2.1.58, 4.2.1.60, 4.2.1.61 | - | -
rxn07981_c0: 3-hydroxyacyl-[acyl-carrier-protein] dehydratase (n-C4:0) | (R)-3-Hydroxyacyl-[acyl-carrier protein] <=> H2O + But-2-enoyl-[acyl-carrier protein] | cytosol | 4.2.1.59, 4.2.1.58, 4.2.1.60, 4.2.1.61 | - | -
rxn05330_c0: (3R)-3-Hydroxybutanoyl-[acyl-carrier-protein] hydro-lyase | D-3-Hydroxyhexanoyl-[acp] <=> H2O + (2E)-Hexenoyl-[acp] | cytosol | 2.3.1.85, 2.3.1.86 | sequence_1_1071145_1069628 or sequence_1_130698_130036 or sequence_2_57270_58643 | -
rxn05357_c0: Hexanoyl-[acyl-carrier protein]:oxoacyl- and enoyl-reducing and thioester-hydrolysing) | H+ + NADPH + (2E)-Hexenoyl-[acp] => NADP + Hexanoyl-ACP | cytosol | 2.3.1.86, 2.3.1.85 | sequence_1_130698_130036 or sequence_2_487313_488059 | -
rxn05350_c0: hexanoyl-[acyl-carrier protein]:malonyl-[acyl-carrier-protein] C-acyltransferase (decarboxylating) | H+ + Hexanoyl-ACP + Malonyl-acyl-carrierprotein- => CO2 + 3-oxooctanoyl-acp + ACP | cytosol | 2.3.1.179, 2.3.1.41 | sequence_1_1071145_1069628 or sequence_1_129686_128451 or sequence_1_130698_130036 or sequence_2_57270_58643 | -
rxn05332_c0: (3R)-3-Hydroxypalmitoyl-[acyl-carrier-protein] hydro-lyase | R-3-hydroxypalmitoyl-acyl-carrierprotein- <=> H2O + (2E)-Hexadecenoyl-[acp] | cytosol | 2.3.1.85, 2.3.1.86 | sequence_1_1071145_1069628 or sequence_1_130698_130036 or sequence_2_57270_58643 | -
rxn08393_c0: trans hexadecenoyl-[acp] reductase (NADPH, B-specific) | H+ + NADPH + (2E)-Hexadecenoyl-[acp] <=> NADP + Palmitoyl-ACP | cytosol | 1.3.1.10, 1.3.1.104, 1.3.1.39 | sequence_2_487313_488059 | -
rxn08001_c0: 3-oxoacyl-[acyl-carrier-protein] synthase (n-C18:0) | H+ + Malonyl-acyl-carrierprotein- + Palmitoyl-ACP => CO2 + ACP + 3-Oxooctadecanoyl-[acyl-carrier protein] | cytosol | 2.3.1.179, 2.3.1.41 | sequence_1_129686_128451 | -
rxn05333_c0: (3R)-3-Hydroxybutanoyl-[acyl-carrier-protein] hydro-lyase | (R)-3-Hydroxydecanoyl-[acyl-carrier protein] <=> H2O + (2E)-Decenoyl-[acp] | cytosol | 2.3.1.85, 2.3.1.86 | sequence_1_1071145_1069628 or sequence_1_130698_130036 or sequence_2_57270_58643 | -
rxn05334_c0: (3R)-3-Hydroxybutanoyl-[acyl-carrier-protein] hydro-lyase | (R)-3-Hydroxyoctanoyl-[acyl-carrier protein] => H2O + (2E)-Octenoyl-[acp] | cytosol | 2.3.1.85, 2.3.1.86 | sequence_1_1071145_1069628 or sequence_1_130698_130036 or sequence_2_57270_58643 | -
rxn05352_c0: Octanoyl-[acyl-carrier protein]:malonyl-CoA C-acyltransferase(decarboxylating, oxoacyl- and enoyl-reducing and thioester-hydrolysing) | H+ + NADPH + (2E)-Octenoyl-[acp] => NADP + Octanoyl-ACP | cytosol | 2.3.1.86, 2.3.1.85 | sequence_1_130698_130036 or sequence_2_487313_488059 | -
rxn05343_c0: Octanoyl-[acyl-carrier protein]:malonyl-[acyl-carrier-protein] C-acyltransferase (decarboxylating) | H+ + Octanoyl-ACP + Malonyl-acyl-carrierprotein- => CO2 + 3-oxodecanoyl-acp + ACP | cytosol | 2.3.1.179, 2.3.1.41 | sequence_1_1071145_1069628 or sequence_1_129686_128451 or sequence_1_130698_130036 or sequence_2_57270_58643 | -
rxn08438_c0: fatty-acyl-ACP hydrolase | H2O + Octanoyl-ACP => H+ + ACP + octanoate | cytosol | 3.1.2.14 | - | -
rxn09444_c0: octanoyl-CoA ligase | ATP + CoA + octanoate => PPi + H+ + AMP + Octanoyl-CoA | cytosol | 6.2.1.3 | - | -
rxn05335_c0: (3R)-3-Hydroxypalmitoyl-[acyl-carrier-protein] hydro-lyase | HMA <=> H2O + (2E)-Tetradecenoyl-[acp] | cytosol | 2.3.1.85, 2.3.1.86 | sequence_1_1071145_1069628 or sequence_1_130698_130036 or sequence_2_57270_58643 | -
rxn05344_c0: Tetradecanoyl-[acyl-carrier protein]:malonyl-[acyl-carrier-protein] C-acyltransferase (decarboxylating) | H+ + Myristoyl-ACP + Malonyl-acyl-carrierprotein- => CO2 + 3-oxohexadecanoyl-acp + ACP | cytosol | 2.3.1.179, 2.3.1.41 | sequence_1_1071145_1069628 or sequence_1_129686_128451 or sequence_1_130698_130036 or sequence_2_57270_58643 | -
rxn05346_c0: butyryl-[acyl-carrier protein]:malonyl-[acyl-carrier-protein] C-acyltransferase (decarboxylating) | H+ + Butyryl-ACP + Malonyl-acyl-carrierprotein- => CO2 + 3-Oxohexanoyl-[acp] + ACP | cytosol | 2.3.1.179, 2.3.1.41 | sequence_1_1071145_1069628 or sequence_1_129686_128451 or sequence_1_130698_130036 or sequence_2_57270_58643 | -
rxn05348_c0: Decanoyl-[acyl-carrier protein]:malonyl-[acyl-carrier-protein] C-acyltransferase (decarboxylating) | H+ + Decanoyl-ACP + Malonyl-acyl-carrierprotein- => CO2 + 3-oxododecanoyl-acp + ACP | cytosol | 2.3.1.179, 2.3.1.41 | sequence_1_1071145_1069628 or sequence_1_129686_128451 or sequence_1_130698_130036 or sequence_2_57270_58643 | -
rxn05355_c0: Dodecanoyl-[acyl-carrier protein]: malonyl-CoA C-acyltransferase(decarboxylating, oxoacyl- and enoyl-reducing and thioester-hydrolysing) | H+ + NADPH + (2E)-Dodecenoyl-[acp] => NADP + Dodecanoyl-ACP | cytosol | 2.3.1.86, 2.3.1.85 | sequence_1_130698_130036 or sequence_2_487313_488059 | -
rxn05345_c0: dodecanoyl-[acyl-carrier-protein]:malonyl-[acyl-carrier-protein] C-acyltransferase (decarboxylating) | H+ + Dodecanoyl-ACP + Malonyl-acyl-carrierprotein- => CO2 + 3-oxotetradecanoyl-acp + ACP | cytosol | 2.3.1.179, 2.3.1.41 | sequence_1_1071145_1069628 or sequence_1_129686_128451 or sequence_1_130698_130036 or sequence_2_57270_58643 | -
rxn06556_c0: Dodecanoyl-[acyl-carrier-protein] hydrolase | H2O + Dodecanoyl-ACP => H+ + ACP + ddca | cytosol | 3.1.2.21 | - | -
rxn09452_c0: acyl-coenzyme A ligase | ATP + CoA + ddca => PPi + H+ + AMP + Lauroyl-CoA | cytosol | 6.2.1.3 | - | -
rxn05995_c0: Acyl-[acyl-carrier protein]:NADP+ oxidoreductase (A-specific) | H+ + NADPH + trans-2,3-Dehydroacyl-[acyl-carrier protein] => NADP + Acyl-[acyl-carrier protein] | cytosol | 1.3.1.10, 1.3.1.104, 1.3.1.39 | sequence_2_487313_488059 | -
rxn06698_c0: (3R)-3-Hydroxypalmitoyl-[acyl-carrier protein] hydro-lyase | R-3-hydroxypalmitoyl-acyl-carrierprotein- <=> H2O + 2-Hexadecenoyl-[acyl-carrier protein] | cytosol | 4.2.1.59, 4.2.1.58, 4.2.1.60, 4.2.1.61 | - | -
rxn07976_c0: 3-hydroxyacyl-[acyl-carrier-protein] dehydratase (n-C12:1) | (R)-3-hydroxy-cis-dodec-5-enoyl-[acyl-carrier protein] => H2O + trans-3-cis-5-dodecenoyl-[acyl-carrier protein] | cytosol | 4.2.1.59, 4.2.1.58, 4.2.1.60, 4.2.1.61 | - | -
rxn07977_c0: 3-hydroxyacyl-[acyl-carrier-protein] dehydratase (n-C14:1) | (R)-3-hydroxy-cis-myristol-7-eoyl-[acyl-carrier protein] => H2O + trans-3-cis-7-myristoleoyl-[acyl-carrier protein] | cytosol | 4.2.1.59, 4.2.1.58, 4.2.1.60, 4.2.1.61 | - | -
rxn07978_c0: 3-hydroxyacyl-[acyl-carrier-protein] dehydratase (n-C16:1) | (R)-3-hydroxy-cis-palm-9-eoyl-[acyl-carrier protein] => H2O + trans-3-cis-9-palmitoleoyl-[acyl-carrier protein] | cytosol | 4.2.1.59, 4.2.1.58, 4.2.1.60, 4.2.1.61 | - | -
rxn07979_c0: 3-hydroxyacyl-[acyl-carrier-protein] dehydratase (n-C18:0) | R-3-Hydroxyoctadecanoyl-acyl-carrierprotein- => H2O + trans-octadec-2-enoyl-[acyl-carrier protein] | cytosol | 4.2.1.59, 4.2.1.58, 4.2.1.60, 4.2.1.61 | - | -
rxn07980_c0: 3-hydroxyacyl-[acyl-carrier-protein] dehydratase (n-C18:1) | (R)-3-hydroxy-cis-vacc-11-enoyl-[acyl-carrier protein] => H2O + trans-3-cis-11-vacceoyl-[acyl-carrier protein] | cytosol | 4.2.1.59, 4.2.1.58, 4.2.1.60, 4.2.1.61 | - | -
rxn07997_c0: 3-oxoacyl-[acyl-carrier-protein] synthase (n-C12:1) | H+ + Malonyl-acyl-carrierprotein- + cis-dec-3-enoyl-[acyl-carrier protein] => CO2 + ACP + 3-oxo-cis-dodec-5-enoyl-[acyl-carrier protein] | cytosol | 2.3.1.179, 2.3.1.41 | sequence_1_129686_128451 | -
rxn07998_c0: 3-oxoacyl-[acyl-carrier-protein] synthase (n-C14:1) | H+ + Malonyl-acyl-carrierprotein- + cis-dodec-5-enoyl-[acyl-carrier protein] => CO2 + ACP + 3-oxo-cis-myristol-7-eoyl-[acyl-carrier protein] | cytosol | 2.3.1.179, 2.3.1.41 | sequence_1_129686_128451 | -
rxn08000_c0: 3-oxoacyl-[acyl-carrier-protein] synthase (n-C16:1) | H+ + Malonyl-acyl-carrierprotein- + Tetradecenoyl-ACP => CO2 + ACP + 3-oxo-cis-palm-9-eoyl-[acyl-carrier protein] | cytosol | 2.3.1.179, 2.3.1.41 | sequence_1_129686_128451 | -
rxn08002_c0: 3-oxoacyl-[acyl-carrier-protein] synthase (n-C18:1) | H+ + Malonyl-acyl-carrierprotein- + Hexadecenoyl-ACP => CO2 + ACP + 3-oxo-cis-vacc-11-enoyl-[acyl-carrier protein] | cytosol | 2.3.1.179, 2.3.1.41 | sequence_1_129686_128451 | -
rxn08433_c0: fatty-acyl-ACP hydrolase | H2O + Decanoyl-ACP => H+ + ACP + Decanoate | cytosol | 3.1.2.14 | - | -
rxn09453_c0: fatty-acid--CoA ligase (decanoate), peroxisomal | ATP + CoA + Decanoate => PPi + H+ + AMP + Decanoyl-CoA | cytosol | 6.2.1.3 | - | -
rxn08434_c0: fatty-acyl-ACP hydrolase | H2O + Myristoyl-ACP => H+ + ACP + Myristic acid | cytosol | 3.1.2.14 | - | -
rxn05736_c0: acyl-coenzyme A ligase | ATP + CoA + Myristic acid => PPi + H+ + AMP + Myristoyl-CoA | cytosol | 6.2.1.3 | - | -
rxn08448_c0: fatty-acid-CoA ligase (decanoate transport via vectoral Co-A coupling) | ATP [cytosol] + CoA [cytosol] + H+ [extracellular space] + Decanoate [extracellular space] => PPi [cytosol] + 2 H+ [cytosol] + AMP [cytosol] + Decanoyl-CoA [cytosol] | several | 6.2.1.3 | - | -
rxn08449_c0: fatty-acid-CoA ligase (dodecanoate transport via vectoral Co-A coupling) | ATP [cytosol] + CoA [cytosol] + H+ [extracellular space] + ddca [extracellular space] => PPi [cytosol] + 2 H+ [cytosol] + AMP [cytosol] + Lauroyl-CoA [cytosol] | several | 6.2.1.3 | - | -
rxn08450_c0: fatty-acid-CoA ligase (tetradecanoate transport via vectoral Co-A coupling) | ATP [cytosol] + CoA [cytosol] + H+ [extracellular space] + Myristic acid [extracellular space] => PPi [cytosol] + 2 H+ [cytosol] + AMP [cytosol] + Myristoyl-CoA [cytosol] | several | 6.2.1.3 | - | -
rxn08451_c0: fatty-acid-CoA ligase (tetradecenoate transport via vectoral Co-A coupling) | ATP [cytosol] + CoA [cytosol] + H+ [extracellular space] + tetradecenoate [extracellular space] => PPi [cytosol] + H+ [cytosol] + AMP [cytosol] + Tetradecenoyl-CoA [cytosol] | several | 6.2.1.3 | - | -
rxn08452_c0: fatty-acid-CoA ligase (hexadecanoate transport via vectoral Co-A coupling) | ATP [cytosol] + CoA [cytosol] + H+ [extracellular space] + Palmitate [extracellular space] => PPi [cytosol] + 2 H+ [cytosol] + AMP [cytosol] + Palmitoyl-CoA [cytosol] | several | 6.2.1.3 | - | -
rxn08453_c0: fatty-acid-CoA ligase (hexadecenoate transport via vectoral Co-A coupling) | ATP [cytosol] + CoA [cytosol] + H+ [extracellular space] + hexadecenoate [extracellular space] => PPi [cytosol] + H+ [cytosol] + AMP [cytosol] + Hexadecenoyl-CoA [cytosol] | several | 6.2.1.3 | - | -
rxn08454_c0: fatty-acid-CoA ligase (octadecanoate transport via vectoral Co-A coupling) | ATP [cytosol] + CoA [cytosol] + H+ [extracellular space] + ocdca [extracellular space] => PPi [cytosol] + 2 H+ [cytosol] + AMP [cytosol] + strcoa [cytosol] | several | 6.2.1.3 | - | -
rxn08455_c0: fatty-acid-CoA ligase (octadecenoate transport via vectoral Co-A coupling) | ATP [cytosol] + CoA [cytosol] + H+ [extracellular space] + octadecenoate [extracellular space] => PPi [cytosol] + H+ [cytosol] + AMP [cytosol] + Octadecenoyl-CoA [cytosol] | several | 6.2.1.3 | - | -
rxn08456_c0: fatty-acid-CoA ligase (hexanoate transport via vectoral Co-A coupling) | ATP [cytosol] + CoA [cytosol] + H+ [extracellular space] + Hexanoate [extracellular space] => PPi [cytosol] + 2 H+ [cytosol] + AMP [cytosol] + Hexanoyl-CoA [cytosol] | several | 6.2.1.3 | - | -
rxn08457_c0: fatty-acid-CoA ligase (octanoate transport via vectoral Co-A coupling) | ATP [cytosol] + CoA [cytosol] + H+ [extracellular space] + octanoate [extracellular space] => PPi [cytosol] + 2 H+ [cytosol] + AMP [cytosol] + Octanoyl-CoA [cytosol] | several | 6.2.1.3 | - | -
rxn09447_c0: fatty-acid--CoA ligase (octadecynoate) | ATP + CoA + octadecynoate => PPi + AMP + Octadecynoyl-CoA | cytosol | 6.2.1.3 | - | -
rxn09456_c0: fatty-acyl-ACP hydrolase | H2O + Octadecanoyl-ACP => H+ + ACP + ocdca | cytosol | 3.1.2.14 | - | -
rxn09449_c0: acyl-coenzyme A ligase | ATP + CoA + ocdca => PPi + H+ + AMP + strcoa | cytosol | 6.2.1.3 | - | -
rxn10019_c0: fatty-acid--CoA ligase (Iso-C16:1) | ATP + CoA + Fatty acid (Iso-C16:1) <=> PPi + H+ + AMP + Iso-C16:1 CoA | cytosol | 6.2.1.3 | - | -
rxn10020_c0: fatty-acid--CoA ligase (anteiso-C17:1) | ATP + CoA + Fatty acid (Anteiso-C17:1) <=> PPi + H+ + AMP + Anteiso-C17:1 CoA | cytosol | 6.2.1.3 | - | -
rxn10021_c0: fatty-acid--CoA ligase (Iso-C17:1) | ATP + CoA + Fatty acid (Iso-C17:1) <=> PPi + H+ + AMP + Iso-C17:1 CoA | cytosol | 6.2.1.3 | - | -
rxn10404_c0: fatty-acid--CoA ligase (Iso-C14:0) | ATP + CoA + fa1 => PPi + AMP + Iso-C14:0 CoA | cytosol | 6.2.1.3 | - | -
rxn10405_c0: fatty-acid--CoA ligase (anteiso-C15:0) | ATP + CoA + fa4 => PPi + AMP + Anteiso-C15:0 CoA | cytosol | 6.2.1.3 | - | -
rxn10406_c0: fatty-acid--CoA ligase (Iso-C15:0) | ATP + CoA + fa3 => PPi + AMP + Iso-C15:0 CoA | cytosol | 6.2.1.3 | - | -
rxn10407_c0: fatty-acid--CoA ligase (Iso-C16:0) | ATP + CoA + fa6 => PPi + AMP + Iso-C16:0 CoA | cytosol | 6.2.1.3 | - | -
rxn10409_c0: fatty-acid--CoA ligase (Iso-C17:0) | ATP + CoA + fa11 => PPi + AMP + Iso-C17:0 CoA | cytosol | 6.2.1.3 | - | -
rxn12282_c0: acyl coa transferase (c18:1(c9)) | ATP + CoA + Oleate => PPi + H+ + AMP + cis-octadec-9-enoyl-coa | cytosol | 6.2.1.3 | - | -
rxn13667_c0: b-ketoacyl synthetase (Iso-C14:0) | 12 H+ + 8 NADPH + 4 Malonyl-acyl-carrierprotein- + Iso-C6:0 ACP => 4 H2O + 4 CO2 + 8 NADP + 4 ACP + Iso-C14:0 ACP | cytosol | 2.3.1.179, 2.3.1.41 | sequence_1_129686_128451 | -
rxn13668_c0: b-ketoacyl synthetase (Iso-C15:0) | 12 H+ + 8 NADPH + 4 Malonyl-acyl-carrierprotein- + Iso-C7:0 ACP => 4 H2O + 4 CO2 + 8 NADP + 4 ACP + iso-C15:0 ACP | cytosol | 2.3.1.179, 2.3.1.41 | sequence_1_129686_128451 | -
rxn13669_c0: b-ketoacyl synthetase (C15:0) | 15 H+ + 10 NADPH + 5 Malonyl-acyl-carrierprotein- + Fatty Acid (n-C5:0 ACP) => 5 H2O + 5 CO2 + 10 NADP + 5 ACP + pentadecanoyl-ACP (n-C15:0ACP) | cytosol | 2.3.1.179, 2.3.1.41 | sequence_1_129686_128451 | -
rxn13671_c0: b-ketoacyl synthetase (Iso-C16:0) | 15 H+ + 10 NADPH + 5 Malonyl-acyl-carrierprotein- + Iso-C6:0 ACP => 5 H2O + 5 CO2 + 10 NADP + 5 ACP + Iso-C16:0 ACP | cytosol | 2.3.1.179, 2.3.1.41 | sequence_1_129686_128451 | -
rxn13673_c0: b-ketoacyl synthetase (C17:0) | 18 H+ + 12 NADPH + 6 Malonyl-acyl-carrierprotein- + Fatty Acid (n-C5:0 ACP) => 6 H2O + 6 CO2 + 12 NADP + 6 ACP + heptadecanoyl-ACP (n-C17:0ACP) | cytosol | 2.3.1.179, 2.3.1.41 | sequence_1_129686_128451 | -
rxn27984_c0: MALONYL-ACPDECARBOX-RXN | H+ + Malonyl-acyl-carrierprotein- => CO2 + Acetyl-ACP | cytosol | 2.3.1.179, 2.3.1.41 | sequence_1_129686_128451 | -
rxn05347_c0: Acyl-[acyl-carrier-protein]:malonyl-[acyl-carrier-protein] C-acyltransferase (decarboxylating) | H+ + Malonyl-acyl-carrierprotein- + Acetyl-ACP => CO2 + Acetoacetyl-ACP + ACP | cytosol | 2.3.1.179, 2.3.1.41 | sequence_1_1071145_1069628 or sequence_1_129686_128451 or sequence_1_130698_130036 or sequence_2_57270_58643 | -
rxn34724_c0: RXN-9548 | H2O + Stearoyl-[acyl-carrier protein] => H+ + ACP + ocdca | cytosol | 3.1.2.14 | - | -

Genes: sequence_1_1071145_1069628, sequence_1_130698_130036, sequence_2_57270_58643, sequence_1_129686_128451, sequence_2_487313_488059